Tryptophan metabolism in Parabacteroides distasonis ATCC 8503
Subsystem of AGORA 1.03 Parabacteroides distasonis ATCC 8503, a genome-scale metabolic model of Parabacteroides distasonis ATCC 8503. It holds 9 reactions and 8 genes.

1. anthranilate synthase (ANS), EC 4.1.3.27
   chorismate + L-glutamine => anthranilate + L-glutamate(1-) + H+ + pyruvate  (cytosol)
   Genes: 435591.18.peg.590 and 435591.18.peg.591

2. anthranilate phosphoribosyltransferase (ANPRT), EC 2.4.2.18
   anthranilate + 5-Phospho-alpha-D-ribose 1-diphosphate => Diphosphate + N-(5-Phospho-D-ribosyl)anthranilate  (cytosol)
   Genes: 435591.18.peg.589

3. phosphoribosylanthranilate isomerase (PRAI), EC 5.3.1.24
   N-(5-Phospho-D-ribosyl)anthranilate <=> 1-(2-Carboxyphenylamino)-1-deoxy-D-ribulose 5-phosphate  (cytosol)
   Genes: 435591.13.peg.572

4. indole-3-glycerol-phosphate synthase (IGPS), EC 4.1.1.48
   1-(2-Carboxyphenylamino)-1-deoxy-D-ribulose 5-phosphate + H+ => C-(3-Indolyl)-glycerol 3-phosphate + CO2 + H2O  (cytosol)
   Genes: 435591.18.peg.588

5. tryptophan synthase (indoleglycerol phosphate) (TRPS1), EC 4.2.1.20
   C-(3-Indolyl)-glycerol 3-phosphate + L-serine => Glyceraldehyde 3-phosphate + H2O + L-tryptophan  (cytosol)
   Genes: 435591.18.peg.586 and 435591.18.peg.592

6. tryptophan transaminase (TRPTA), EC 2.6.1.27
   2-Oxoglutarate + L-tryptophan <=> L-glutamate(1-) + Indolepyruvate  (cytosol)
   Genes: 435591.13.peg.951

7. tryptophan synthase (indoleglycerol phosphate) (TRPS3), EC 4.1.2.8, 4.2.1.20
   C-(3-Indolyl)-glycerol 3-phosphate => Glyceraldehyde 3-phosphate + Indole  (cytosol)
   Genes: 435591.18.peg.586 and 435591.18.peg.592

8. tryptophan synthase (indole) (TRPS2), EC 4.2.1.122, 4.2.1.20
   Indole + L-serine => H2O + L-tryptophan  (cytosol)
   Genes: 435591.18.peg.586 and 435591.18.peg.592

9. anthranilate synthase 2 (ANS2), EC 4.1.3.27
   chorismate + Ammonium => anthranilate + H2O + H+ + pyruvate  (cytosol)
   Genes: 435591.18.peg.590 and 435591.18.peg.591